One subsystem of The Consensus Genome-Scale Metabolic Model of Yeast (hongzhonglu/digital_cell_course), a genome-scale metabolic model of Saccharomyces cerevisiae S288C: 67 reactions and 42 genes.

- 3',5'-cyclic AMP + H2O → AMP + H+ in the cytoplasm. 3',5'-cyclic-nucleotide phosphodiesterase (EC 3.1.4.17, 3.1.4.53), encoded by PDE1 [YGL248W] or PDE2 [YOR360C]. KEGG R00191; MetaNetX MNXR95886.
- 3',5'-cyclic dAMP + H2O → dAMP + H+ in the cytoplasm. 3',5'-cyclic-nucleotide phosphodiesterase (EC 3.1.4.53), encoded by PDE2 [YOR360C]. MetaNetX MNXR136084.
- ATP + dAMP ⇌ ADP + dADP in the cytoplasm. deoxyadenylate kinase, encoded by FAP7 [YDL166C]. KEGG R01547; MetaNetX MNXR96117.
- dATP + GMP ⇌ dADP + GDP in the cytoplasm. guanylate kinase (GMP:dATP) (EC 2.7.4.8), encoded by GUK1 [YDR454C]. MetaNetX MNXR100145.
- dADP + H+ + H2O → ammonium + dIDP in the cytoplasm. dADP deamination, no gene assigned.
- 3',5'-cyclic IMP + H2O → H+ + IMP in the cytoplasm. 3',5'-cyclic-nucleotide phosphodiesterase (EC 3.1.4.53), encoded by PDE2 [YOR360C]. MetaNetX MNXR136083.
- GTP + IMP + L-aspartate → adenylo-succinate + GDP + 2 H+ + phosphate in the cytoplasm. adenylosuccinate synthase (EC 6.3.4.4), encoded by ADE12 [YNL220W]. KEGG R01135; MetaNetX MNXR95495.
- adenylo-succinate ⇌ AMP + fumarate in the cytoplasm. adenylosuccinate lyase (EC 4.3.2.2), encoded by ADE13 [YLR359W]. KEGG R01083; MetaNetX MNXR95493.
- H2O + IMP + NAD → H+ + NADH + xanthosine-5-phosphate in the cytoplasm. IMP dehydrogenase (EC 1.1.1.205), encoded by IMD2 [YHR216W] or IMD3 [YLR432W] or IMD4 [YML056C]. PMID 11003640. KEGG R01130; MetaNetX MNXR100830.
- ATP + H2O + L-glutamine + xanthosine-5-phosphate → AMP + diphosphate + GMP + 2 H+ + L-glutamate in the cytoplasm. GMP synthase (EC 6.3.5.2), encoded by GUA1 [YMR217W]. KEGG R01231; MetaNetX MNXR100384.
- ATP + GMP → ADP + GDP in the cytoplasm. guanylate kinase (EC 2.7.4.8), encoded by GUK1 [YDR454C]. KEGG R00332; MetaNetX MNXR100144.
- H2O + xanthosine-5-phosphate → phosphate + xanthosine in the cytoplasm. 5'-nucleotidase (XMP), no gene assigned. KEGG R02719; MetaNetX MNXR102029.
- phosphoribosyl-formamido-carboxamide ⇌ H2O + IMP in the cytoplasm. inosine monophosphate cyclohydrolase (EC 2.1.2.3, 3.5.4.10), encoded by ADE16 [YLR028C] or ADE17 [YMR120C]. KEGG R01127; MetaNetX MNXR100783.
- 3',5'-cyclic GMP + H2O → GMP + H+ in the cytoplasm. 3',5'-cyclic-nucleotide phosphodiesterase (EC 3.1.4.53), encoded by PDE2 [YOR360C]. KEGG R01234; MetaNetX MNXR100078.
- 3',5'-cyclic CMP + H2O → CMP + H+ in the cytoplasm. 3',5'-cyclic-nucleotide phosphodiesterase (EC 3.1.4.53), encoded by PDE2 [YOR360C]. MetaNetX MNXR136082.
- AMP + ATP → 2 ADP in the cytoplasm. adenylate kinase (EC 2.7.4.3), encoded by FAP7 [YDL166C] or ADK1 [YDR226W]. KEGG R00127; MetaNetX MNXR95450.
- ADP + GTP + H+ → P1-(5'-adenosyl),P4-(5'-guanosyl) tetraphosphate + phosphate in the cytoplasm. ATP adenylyltransferase (EC 2.7.7.5, 2.7.7.53), encoded by APA1 [YCL050C]. MetaNetX MNXR136085.
- GDP + GTP + H+ → P(1),P(4)-bis(5'-guanosyl) tetraphosphate + phosphate in the cytoplasm. ATP adenylyltransferase (EC 2.7.7.5, 2.7.7.53), encoded by APA1 [YCL050C]. MetaNetX MNXR96127.
- 2'-deoxyadenosine + H+ + H2O → 2'-deoxyinosine + ammonium in the cytoplasm. deoxyadenosine deaminase (EC 3.5.4.2), encoded by AAH1 [YNL141W]. KEGG R02556; MetaNetX MNXR97076.
- guanine + PRPP → diphosphate + GMP in the cytoplasm. guanine phosphoribosyltransferase (EC 2.4.2.8), encoded by HPT1 [YDR399W]. KEGG R01229; MetaNetX MNXR100409.
- ADP + H2O → AMP + H+ + phosphate in the cytoplasm. nucleoside diphosphatase (EC 3.6.1.5), encoded by YND1 [YER005W]. PMID 10409709. KEGG R00122; MetaNetX MNXR96129.
- GDP + H2O → GMP + H+ + phosphate in the cytoplasm. nucleoside diphosphatase (EC 3.6.1.5), encoded by YND1 [YER005W]. PMID 10409709. KEGG R00328; MetaNetX MNXR101928.
- ATP + GDP → ADP + GTP in the cytoplasm. nucleoside diphosphate kinase (EC 2.7.4.6), encoded by YNK1 [YKL067W]. KEGG R00330; MetaNetX MNXR96119.
- GTP + H2O → GDP + H+ + phosphate in the cytoplasm. nucleoside triphosphatase (EC 3.6.1.5), encoded by FUN12 [YAL035W] or DNM1 [YLL001W] or YND1 [YER005W]. PMID 10409709. KEGG R00335; MetaNetX MNXR102043.
- GDP + H2O → GMP + H+ + phosphate in the Golgi. nucleoside-diphosphatase (GDP), Golgi (EC 3.6.1.42), encoded by GDA1 [YEL042W]. KEGG R00328; MetaNetX MNXR101928.
- H2O + L-glutamine + PRPP → 5-phosphoribosylamine + diphosphate + L-glutamate in the cytoplasm. phosphoribosylpyrophosphate amidotransferase (EC 2.4.2.14), encoded by ADE4 [YMR300C]. KEGG R01072; MetaNetX MNXR100287.
- 5-phosphoribosylamine + ATP + L-glycine → 5-phospho-ribosyl-glycineamide + ADP + H+ + phosphate in the cytoplasm. phosphoribosylglycinamidine synthetase (EC 6.3.3.1, 6.3.4.13), encoded by ADE57 [YGL234W]. KEGG R04144; MetaNetX MNXR103139.
- 10-formyl-THF + 5-phospho-ribosyl-glycineamide → 5'-phosphoribosyl-N-formylglycineamide + H+ + THF in the cytoplasm. glycinamide ribotide transformylase (EC 2.1.2.2), encoded by ADE8 [YDR408C]. KEGG R04325; MetaNetX MNXR99623.
- 5'-phosphoribosyl-N-formylglycineamide + ATP + H2O + L-glutamine → 5'-phosphoribosyl-N-formylglycineamidine + ADP + H+ + L-glutamate + phosphate in the cytoplasm. 5'-phosphoribosylformyl glycinamidine synthetase (EC 6.3.5.3), encoded by ADE6 [YGR061C]. KEGG R04463; MetaNetX MNXR108904.
- 5'-phosphoribosyl-N-formylglycineamidine + ATP → 5'-phosphoribosyl-5-aminoimidazole + ADP + H+ + phosphate in the cytoplasm. phopshoribosylaminoimidazole synthetase (EC 6.3.3.1, 6.3.4.13), encoded by ADE57 [YGL234W]. KEGG R04208; MetaNetX MNXR139261. MetaNetX ID curated (PR #220) | alternative MetaNetX ID MNXR108734 (PR #220) | model.S(601,678) curated (PR #222)
- 5'-phosphoribosyl-5-aminoimidazole + carbon dioxide → H+ + phosphoribosyl-carboxy-aminoimidazole in the cytoplasm. phosphoribosylaminoimidazole-carboxylase (EC 4.1.1.21), encoded by ADE2 [YOR128C]. KEGG R04209; MetaNetX MNXR108735. alternative MetaNetX ID MNXR136160 (PR #220) | KEGG ID curated (PR #220) | alternative KEGG ID "R07404, R7405" (PR #220) | model.S(288,700) curated (PR #222) | model.S(324,700) curated (PR #222) | model.S(610,700) curated (PR #222) | model.S(1035,700) curated (PR #222)
- ATP + L-aspartate + phosphoribosyl-carboxy-aminoimidazole → 5'-phosphoribosyl-4-(N-succinocarboxamide)-5-aminoimidazole + ADP + 2 H+ + phosphate in the cytoplasm. phosphoribosyl amino imidazolesuccinocarbozamide synthetase (EC 6.3.2.6), encoded by ADE1 [YAR015W]. KEGG R04591; MetaNetX MNXR108987. model.S(601,697) curated (PR #222)
- 5'-phosphoribosyl-4-(N-succinocarboxamide)-5-aminoimidazole → AICAR + fumarate in the cytoplasm. adenylosuccinate lyase (AICAR) (EC 4.3.2.2), encoded by ADE13 [YLR359W]. KEGG R04559; MetaNetX MNXR108966.
- 10-formyl-THF + AICAR ⇌ phosphoribosyl-formamido-carboxamide + THF in the cytoplasm. phosphoribosylaminoimidazolecarboxamide formyltransferase (EC 2.1.2.3, 3.5.4.10), encoded by ADE16 [YLR028C] or ADE17 [YMR120C]. KEGG R04560; MetaNetX MNXR95639.
- ATP + H+ + TRX1 → dATP + H2O + TRX1 disulphide in the cytoplasm. ribonucleoside-triphosphate reductase (ATP), encoded by TRX2 [YGR209C]. KEGG R02014; MetaNetX MNXR104070. alternative MetaNetX ID MNXR137376 (PR #220) | model.S(601,741) curated (PR #222)
- dATP + H+ + H2O → ammonium + dITP in the cytoplasm. dATP deamination, no gene assigned. MetaNetX MNXR97174.
- dATP + H2O → dADP + H+ + phosphate in the cytoplasm. Endopolyphosphatase (EC 3.6.1.10) (Deoxyadenosine triphosphate phosphohydrolase) (dATP phosphohydrolase) (EC 3.6.1.-) (Exopolyphosphatase) (EC 3.6.1.11) (Phosphate metabolism protein 5), encoded by PPN1 [YDR452W]. added after new annotation (PR #142)
- GTP + H+ + TRX1 → dGTP + H2O + TRX1 disulphide in the cytoplasm. ribonucleoside-triphosphate reductase (GTP), encoded by TRX2 [YGR209C]. KEGG R02020; MetaNetX MNXR104073. alternative MetaNetX ID MNXR137377 (PR #220) | model.S(601,743) curated (PR #222)
- dGTP + H2O → dGDP + H+ + phosphate in the cytoplasm. nucleoside-triphosphatase (dGTP), no gene assigned. MetaNetX MNXR102044.
- ATP + dGMP ⇌ ADP + dGDP in the cytoplasm. deoxyguanylate kinase (dGMP:ATP) (EC 2.7.4.8), encoded by GUK1 [YDR454C]. KEGG R02090; MetaNetX MNXR97320.
- dGDP + H2O → dGMP + H+ + phosphate in the cytoplasm. nucleoside-diphosphatase (dGDP), no gene assigned. MetaNetX MNXR101929.
- ADP + H+ + TRX1 → dADP + H2O + TRX1 disulphide in the cytoplasm. ribonucleotide reductase (EC 1.17.4.1), encoded by RNR1 [YER070W] or RNR4 [YGR180C] or RNR3 [YIL066C] or RNR2 [YJL026W]. KEGG R02017; MetaNetX MNXR104060. alternative MetaNetX ID MNXR137337 (PR #220) | model.S(601,745) curated (PR #222)
- ADP + H+ + TRX1 → dADP + H2O + TRX1 disulphide in the nucleus. ribonucleotide reductase (EC 1.17.4.1), encoded by RNR1 [YER070W] or RNR4 [YGR180C] or RNR3 [YIL066C] or RNR2 [YJL026W]. KEGG R02017; MetaNetX MNXR104060. alternative MetaNetX ID MNXR137337 (PR #220) | model.S(607,746) curated (PR #222)
- GDP + H+ + TRX1 → dGDP + H2O + TRX1 disulphide in the cytoplasm. ribonucleotide reductase (EC 1.17.4.1), encoded by RNR1 [YER070W] or RNR4 [YGR180C] or RNR3 [YIL066C] or RNR2 [YJL026W]. KEGG R02019; MetaNetX MNXR104062. alternative MetaNetX ID MNXR137338 (PR #220) | model.S(601,749) curated (PR #222)
- GDP + H+ + TRX1 → dGDP + H2O + TRX1 disulphide in the nucleus. ribonucleotide reductase (EC 1.17.4.1), encoded by RNR1 [YER070W] or RNR4 [YGR180C] or RNR3 [YIL066C] or RNR2 [YJL026W]. KEGG R02019; MetaNetX MNXR104062. alternative MetaNetX ID MNXR137338 (PR #220) | model.S(607,750) curated (PR #222)
- 9H-xanthine + PRPP → diphosphate + xanthosine-5-phosphate in the cytoplasm. xanthine phosphoribosyltransferase (EC 2.4.2.-), encoded by XPT1 [YJR133W]. KEGG R02142; MetaNetX MNXR105243.
- AMP + H2O → adenosine + phosphate in the cytoplasm. 5'-nucleotidase (AMP), no gene assigned. KEGG R00183; MetaNetX MNXR102037.
- adenosine + H+ + H2O → ammonium + inosine in the cytoplasm. adenosine deaminase (EC 3.5.4.2), encoded by AAH1 [YNL141W]. KEGG R01560; MetaNetX MNXR95432.
- ATP + inosine → ADP + H+ + IMP in the cytoplasm. insosine kinase, no gene assigned. KEGG R01131; MetaNetX MNXR100845.
- adenosine + ATP → ADP + AMP + H+ in the cytoplasm. adenosine kinase (EC 2.7.1.20), encoded by ADO1 [YJR105W]. KEGG R00185; MetaNetX MNXR95456.
- adenosine + phosphate ⇌ adenine + alpha-D-ribose 1-phosphate(2-) in the cytoplasm. adenosine phosphorylase (EC 2.4.2.1), encoded by PNP1 [YLR209C]. Rhea 27642; KEGG R01561; MetaNetX MNXR133777. New rxns from databases curation (PR #304)
- adenine + H+ + H2O → ammonium + hypoxanthine in the cytoplasm. adenine deaminase (EC 3.5.4.2), encoded by AAH1 [YNL141W]. KEGG R01244; MetaNetX MNXR95443.
- hypoxanthine + PRPP → diphosphate + IMP in the cytoplasm. hypoxanthine phosphoribosyltransferase (Hypoxanthine) (EC 2.4.2.8), encoded by HPT1 [YDR399W]. KEGG R01132; MetaNetX MNXR100752.
- adenine + PRPP → AMP + diphosphate in the cytoplasm. adenine phosphoribosyltransferase (EC 2.4.2.7), encoded by APT2 [YDR441C] or APT1 [YML022W]. PMID 9864350. KEGG R00190; MetaNetX MNXR95482.
- ATP + H+ + H2O → ammonium + ITP in the cytoplasm. ATP deamination, no gene assigned. KEGG R00088; MetaNetX MNXR96130.
- H2O + ITP → H+ + IDP + phosphate in the cytoplasm. nucleoside triphosphatase (EC 3.6.1.5), encoded by YND1 [YER005W]. KEGG R00719; MetaNetX MNXR100892.
- H2O + IDP → H+ + IMP + phosphate in the cytoplasm. nucleoside diphosphatase (EC 3.6.1.5), encoded by YND1 [YER005W]. KEGG R00961; MetaNetX MNXR100807.
- ADP + H+ + H2O → ammonium + IDP in the cytoplasm. ADP deamination, no gene assigned. KEGG R00123; MetaNetX MNXR106399.
- H2O + ADP-D-ribose 1''-phosphate ⇌ phosphate + ADP-ribose in the cytoplasm. ADP-ribose 1''-phosphate phosphatase (EC 3.1.3.84) (EC 3.2.2.-) ([Protein ADP-ribosylglutamate] hydrolase), encoded by POA1 [YBR022W] or PDL32 [YMR087W]. added after new annotation (PR #142)
- H2O + ADP-ribose ⇌ AMP + 2 H+ + D-ribofuranose 5-phosphate in the cytoplasm. ADP-ribose pyrophosphatase (EC 3.6.1.13) (ADP-ribose diphosphatase) (ADP-ribose phosphohydrolase) (Adenosine diphosphoribose pyrophosphatase) (ADPR-PPase), encoded by YSA1 [YBR111C]. added after new annotation (PR #142)
- H2O + polyphosphate ⇌ H+ + 2 phosphate in the cytoplasm. Polyphosphate phosphohydrolase (EC 3.6.1.10, 3.6.1.-, 3.6.1.11), encoded by PPX1 [YHR201C] or PPN1 [YDR452W]. KEGG R03042; MetaNetX MNXR107906. added after new annotation (PR #142)
- H2O + guanosine 2'-monophosphate → guanosine + phosphate in the cytoplasm. alkaline phosphatase (EC 3.1.3.-), no gene assigned. MetaNetX MNXR118732. added after the Biolog update (PR #149); metacyc:RXN-14512;guanosine 2'-monophosphate_P Source
- ATP + guanosine → ADP + GMP + H+ in the cytoplasm. guanosine kinase, no gene assigned. KEGG R01228; MetaNetX MNXR100432.
- H2O + 3'-GMP → guanosine + phosphate in the cytoplasm. Guanosine 3'-phosphate phosphohydrolase (EC 3.1.3.6), no gene assigned. KEGG R02148; MetaNetX MNXR94936. added after the Biolog update (PR #149); rhea:27862;3'-GMP_P Source
- H2O + 3'-AMP → adenosine + phosphate in the cytoplasm. adenosine 3'-phosphate phosphohydrolase (EC 3.1.3.6), no gene assigned. KEGG R01562; MetaNetX MNXR94935. added after the Biolog update (PR #149); rhea:27898;3'-AMP_P Source
- H2O + triphosphate → diphosphate + phosphate in the cytoplasm. Triphosphate phosphohydrolase (EC 3.6.1.25), encoded by PPX1 [YHR201C] or PPN1 [YDR452W]. KEGG R00138; MetaNetX MNXR103069. added after the Biolog update (PR #149); rhea:14157;triphosphate_P Source
- adenosine 2'-phosphate + H2O → adenosine + phosphate in the cytoplasm. alkaline phosphatase (EC 3.1.3.-), no gene assigned. MetaNetX MNXR118733. added after the Biolog update (PR #149); rhea:37343;adenosine 2'-phosphate_P Source

Subsystem: Purine metabolism